Mus musculus (alejandrocs98/masters-thesis): Exchange and demand reactions
Organism: Mus musculus
7 reactions.

Boundary reactions, cytoplasm, both ways: CMP-N-glycoloylneuraminate; Ferricytochrome b5; Ferrocytochrome b5; NeuNGc.

Boundary reactions, cytoplasm, leaves the system: Calcium; Chloride; Zinc.